One subsystem of EMBL GEMs bacterium LF 3, a genome-scale metabolic model of bacterium LF 3: 4 reactions and 3 genes.
The model file names no subsystems; reactions are grouped by the subsystem or pathway that their identifiers have in BiGG, VMH, KEGG or MetaCyc, so a group may be only a fragment of its pathway.

- DCMP + H+ + H2O <-> DUMP + Ammonium in the cytosol. DCMP deaminase (EC 3.5.4.12), encoded by WP_022002752.1.
- Cytosine + Alpha-D-Ribose 1-phosphate -> Cytidine + Phosphate in the cytosol. Pyrimidine-nucleoside phosphorylase (cytosine) (EC 2.4.2.2), encoded by WP_032090358.1.
- Cytidine + ITP -> CMP + H+ + IDP in the cytosol. ITP:cytidine 5'-phosphotransferase (EC 2.7.1.48), encoded by WP_022001126.1.
- ITP + Uridine -> H+ + IDP + UMP in the cytosol. Uridine kinase (ITP:Uridine) (EC 2.7.1.48), encoded by WP_022001126.1.

Subsystem: Pyrimidine metabolism